One subsystem of SRR9222405.asm1 (Gibbons-Lab/2021_microbiome_course_data), a genome-scale metabolic model of an organism or community that the file does not name: 14 reactions and 30 genes.
The model file names no subsystems; reactions are grouped by the subsystem or pathway that their identifiers have in BiGG, VMH, KEGG or MetaCyc, so a group may be only a fragment of its pathway.

- 4-Hydroxy-L-threonine <=> Glycolaldehyde + Glycine in the cytosol. 4-hydroxy-L-threonine aldolase, no gene assigned.
- L-Serine + 5,6,7,8-Tetrahydrofolate <=> Glycine + H2O + 5,10-Methylenetetrahydrofolate in the cytosol. Glycine hydroxymethyltransferase, reversible (EC 2.1.2.1), encoded by k141_166_132 or k141_166_98 or k141_435_7.
- Acetyl-CoA + Glycine <=> L-2-Amino-3-oxobutanoate + CoA in the cytosol. Glycine C-acetyltransferase (EC 2.3.1.29, 2.3.1.37), encoded by k141_166_48 or k141_456_30.
- NADP+ + D-Serine <=> 2-Aminomalonate semialdehyde + H+ + NADPH in the cytosol. D-serine dehydrogenase, no gene assigned.
- NADP+ + L-Serine <=> 2-Aminomalonate semialdehyde + H+ + NADPH in the cytosol. L-serine dehydrogenase (EC 1.1.1.276), encoded by k141_419_8.
- ATP + (R)-Glycerate => D-Glycerate 2-phosphate + ADP + H+ in the cytosol. Glycerate kinase (EC 2.7.1.165, 2.7.1.31), encoded by k141_199_136 or k141_199_192.
- L-Aspartate 4-semialdehyde + H+ + NADH => L-Homoserine + NAD+ in the cytosol. Homoserine dehydrogenase  NADH   irreversible (EC 1.1.1.3), encoded by k141_165_11.
- 3-Phospho-D-glycerate + NAD+ => 3-Phosphohydroxypyruvate + H+ + NADH in the cytosol. Phosphoglycerate dehydrogenase (EC 1.1.1.95), encoded by k141_137_34 or k141_199_17 or k141_350_5 or k141_364_3 or k141_526_257 or k141_67_6.
- 3-Phosphohydroxypyruvate + L-Glutamate => 2-Oxoglutarate + O-Phospho-L-serine in the cytosol. Phosphoserine transaminase (EC 2.6.1.52), encoded by k141_350_40 or k141_364_4 or k141_367_34 or k141_453_117.
- H2O + O-Phospho-L-serine => Phosphate + L-Serine in the cytosol. Phosphoserine phosphatase (L-serine) (EC 3.1.3.3), encoded by k141_526_306 or k141_93_10 or (k141_526_236 and k141_93_10).
- L-Serine => Ammonium + Pyruvate in the cytosol. L-serine deaminase (EC 4.3.1.15, 4.3.1.17, 4.3.1.19), encoded by k141_166_175 or k141_193_475 or k141_203_5 or k141_494_13.
- H2O + O-Phospho-L-serine => Phosphate + L-Serine in the periplasm. Phospho-L-serine phosphatase (periplasmic) (EC 3.1.3.3), encoded by k141_152_155.
- D-Serine => Ammonium + Pyruvate in the cytosol. D-serine deaminase (EC 4.3.1.18), encoded by k141_203_5.
- NAD+ + L-Threonine => L-2-Amino-3-oxobutanoate + H+ + NADH in the cytosol. L-threonine dehydrogenase (EC 1.1.1.103), encoded by k141_166_47 or k141_505_21 or k141_520_18.

Genes: k141_166_132, k141_166_98, k141_435_7, k141_166_48, k141_456_30, k141_199_136, k141_199_192, k141_165_11, k141_419_8, k141_137_34, k141_199_17, k141_350_5, k141_364_3, k141_526_257, k141_67_6, k141_350_40, k141_364_4, k141_367_34, k141_453_117, k141_526_306, k141_93_10, k141_526_236, k141_152_155, k141_203_5, k141_166_175, k141_193_475, k141_494_13, k141_166_47, k141_505_21, k141_520_18

Subsystem: Glycine and Serine Metabolism